Diterpenoid biosynthesis in an organism or community that the file does not name
Subsystem of cochliobolus_maize_leaf_community (niazchebuet/mazie_CH), a genome-scale metabolic model of an organism or community that the file does not name. It holds 42 reactions and 30 genes.
The model file names no subsystems; reactions are grouped by the subsystem or pathway that their identifiers have in BiGG, VMH, KEGG or MetaCyc, so a group may be only a fragment of its pathway.

reaction | equation | compartment | EC | gene rule | PMID
ent-Copalyl-diphosphate lyase | Geranylgeranyl Diphosphate -> Ent-Copalyl Diphosphate | compartment p | - | GRMZM2G081554 or GRMZM2G068808 or GRMZM2G445854 or GRMZM2G068808 or AC218998.2_FGP011 or GRMZM2G068808 or GRMZM2G044481 or GRMZM2G068808 or an1 or GRMZM2G445854 or AC218998.2_FGP011 or GRMZM2G445854 or GRMZM2G044481 or GRMZM2G445854 or an1 or AC218998.2_FGP011 or GRMZM2G044481 or AC218998.2_FGP011 or an1 or GRMZM2G044481 or an1 | -
ent-Copalyl-diphosphate diphosphate-lyase | Ent-Copalyl Diphosphate -> Ent-Kaurene + Diphosphate | compartment p | - | GRMZM2G093603 | -
ent-Copalyl-diphosphate lyase | Geranylgeranyl Diphosphate -> Ent-Copalyl Diphosphate | q | - | GRMZM2G081554 or GRMZM2G068808 or GRMZM2G445854 or GRMZM2G068808 or AC218998.2_FGP011 or GRMZM2G068808 or GRMZM2G044481 or GRMZM2G068808 or an1 or GRMZM2G445854 or AC218998.2_FGP011 or GRMZM2G445854 or GRMZM2G044481 or GRMZM2G445854 or an1 or AC218998.2_FGP011 or GRMZM2G044481 or AC218998.2_FGP011 or an1 or GRMZM2G044481 or an1 | -
ent-Copalyl-diphosphate diphosphate-lyase | Ent-Copalyl Diphosphate -> Ent-Kaurene + Diphosphate | q | - | GRMZM2G093603 | -
(Gibberellin-20),2-oxoglutarate oxygen oxidoreductase (3beta-hydroxylating) | 2-Ketoglutarate + Oxygen + Gibberellin A20 -> Suc + CO2 + Gibberellin A1 | d | - | GRMZM2G049418 or GRMZM2G044358 or GRMZM2G049418 or GRMZM2G036340 or GRMZM2G049418 or GRMZM2G368411 or GRMZM2G049418 or GRMZM2G021051 or GRMZM2G049418 or AC203966.5_FGP005 or GRMZM2G044358 or GRMZM2G036340 or GRMZM2G044358 or GRMZM2G368411 or GRMZM2G044358 or GRMZM2G021051 or GRMZM2G044358 or AC203966.5_FGP005 or GRMZM2G036340 or GRMZM2G368411 or GRMZM2G036340 or GRMZM2G021051 or GRMZM2G036340 or AC203966.5_FGP005 or GRMZM2G368411 or GRMZM2G021051 or GRMZM2G368411 or AC203966.5_FGP005 or GRMZM2G021051 or AC203966.5_FGP005 | -
(Gibberellin-1),2-oxoglutarate oxygen oxidoreductase (2beta-hydroxylating) | Gibberellin A1 + 2-Ketoglutarate + Oxygen -> Suc + CO2 + Gibberellin A8 | d | - | GRMZM2G022679 | -
(gibberellin-1),2-oxoglutarate oxygen oxidoreductase (2beta-hydroxylating) | 2-Ketoglutarate + Oxygen + Gibberellin A20 -> Suc + CO2 + Gibberellin A29 | d | - | GRMZM2G022679 | -
(gibberellin-44),2-oxoglutarate oxygen oxidoreductase | 2-Ketoglutarate + Oxygen + Gibberellin A53 -> Suc + CO2 + Gibberellin A44 Diacid | d | - | AC203966.5_FG005 | -
(Gibberellin-44),2-oxoglutarate oxygen oxidoreductase | 2-Ketoglutarate + Oxygen + Gibberellin A44 Diacid -> H2O + Suc + CO2 + Gibberellin A19 | d | - | GRMZM2G147882 or GRMZM2G177104 or GRMZM2G147882 or GRMZM2G021051 or GRMZM2G147882 or AC203966.5_FGP005 or GRMZM2G177104 or GRMZM2G021051 or GRMZM2G177104 or AC203966.5_FGP005 or GRMZM2G021051 or AC203966.5_FGP005 | -
ent-kaur-16-ene,NADPH oxygen oxidoreductase (hydroxylating) | Oxygen + H+ + NADPH + Ent-Kaurene -> Ent-Kaur-16-En-19-Ol + H2O + NADP | d | - | GRMZM2G059308 | -
ent-Kaur-16-ene,NADPH:oxygen oxidoreductase (hydroxylating) | Oxygen + H+ + NADPH + Ent-Kaur-16-En-19-Ol -> Ent-Kaur-16-En-19-Al + 2 H2O + NADP | d | - | GRMZM2G059308 | -
ent-Kaur-16-ene,NADPH:oxygen oxidoreductase (hydroxylating) | Oxygen + NADPH + Ent-Kaur-16-En-19-Al -> Kaur-16-En-18-Oic Acid + H2O + NADP | d | - | GRMZM2G059308 | -
ent-Kaur-16-en-19-oate,NADPH oxygen oxidoreductase (hydroxylating) | Oxygen + H+ + NADPH + Kaur-16-En-18-Oic Acid -> Ent-7Alpha-Hydroxykaur-16-En-19-Oic Acid + H2O + NADP | d | - | GRMZM2G089803 | -
ent-Kaur-16-en-19-oate,NADPH:oxygen oxidoreductase (hydroxylating) | Oxygen + H+ + NADPH + Ent-7Alpha-Hydroxykaur-16-En-19-Oic Acid -> Gibberellin A12 Aldehyde + 2 H2O + NADP | d | - | GRMZM2G089803 | -
ent-Kaur-16-en-19-oate,NADPH:oxygen oxidoreductase (hydroxylating) | Oxygen + NADPH + Gibberellin A12 Aldehyde -> H2O + NADP + Gibberellin A12 | d | - | GRMZM2G089803 | -
Acetyl-CoA taxa-4(20),11-dien-5alpha-ol O-acetyltransferase | Taxa-4(20),11(12)-Dien-5Alpha-Ol + Acetyl-CoA <-> Taxa-4(20),11(12)-Dien-5Alpha-Yl Acetate + CoA | cytosol | - | GRMZM2G130728 | -
Taxa-4(20),11-dien-5alpha-yl acetate,NADPH oxygen oxidoreductase (10beta-hydroxylating) | Oxygen + H+ + NADPH + Taxa-4(20),11(12)-Dien-5Alpha-Yl Acetate <-> 10-Beta-Hydroxytaxa-42011-Dien-5-Alph + H2O + NADP | cytosol | - | GRMZM2G161169 | -
Acetyl-CoA taxa-4(20),11-dien-5alpha-ol O-acetyltransferase | Taxa-4(20),11(12)-Dien-5Alpha-Ol + Acetyl-CoA <-> Taxa-4(20),11(12)-Dien-5Alpha-Yl Acetate + CoA | d | - | GRMZM2G130728 | -
Taxa-4(20),11-dien-5alpha-yl acetate,NADPH oxygen oxidoreductase (10beta-hydroxylating) | Oxygen + H+ + NADPH + Taxa-4(20),11(12)-Dien-5Alpha-Yl Acetate <-> 10-Beta-Hydroxytaxa-42011-Dien-5-Alph + H2O + NADP | d | - | GRMZM2G161169 | -
Taxa-4(20),11-dien-5alpha-ol,NADPH oxygen oxidoreductase (13alpha-hyroxylating) | Oxygen + H+ + NADPH + Taxa-4(20),11(12)-Dien-5Alpha-Ol <-> Taxa-4(20),11(12)-Dien-5Alpha,13Alpha-Diol + H2O + NADP | cytosol | - | GRMZM2G180082 | -
Taxa-4(20),11-dien-5alpha-ol,NADPH oxygen oxidoreductase (13alpha-hyroxylating) | Oxygen + H+ + NADPH + Taxa-4(20),11(12)-Dien-5Alpha-Ol <-> Taxa-4(20),11(12)-Dien-5Alpha,13Alpha-Diol + H2O + NADP | d | - | GRMZM2G180082 | -
Acetyl-CoA taxan-10beta-ol O-transferase | 10-Deacetylbaccatin Iii + Acetyl-CoA <-> Baccatin Iii + CoA | cytosol | - | GRMZM2G079616 or GRMZM2G050072 or GRMZM2G079616 or GRMZM2G129266 or GRMZM2G079616 or GRMZM2G005046 or GRMZM2G079616 or GRMZM2G108714 or GRMZM2G050072 or GRMZM2G129266 or GRMZM2G050072 or GRMZM2G005046 or GRMZM2G050072 or GRMZM2G108714 or GRMZM2G129266 or GRMZM2G005046 or GRMZM2G129266 or GRMZM2G108714 or GRMZM2G005046 or GRMZM2G108714 | -
Acetyl-CoA taxan-10beta-ol O-transferase | 10-Deacetylbaccatin Iii + Acetyl-CoA <-> Baccatin Iii + CoA | d | - | GRMZM2G079616 or GRMZM2G050072 or GRMZM2G079616 or GRMZM2G129266 or GRMZM2G079616 or GRMZM2G005046 or GRMZM2G079616 or GRMZM2G108714 or GRMZM2G050072 or GRMZM2G129266 or GRMZM2G050072 or GRMZM2G005046 or GRMZM2G050072 or GRMZM2G108714 or GRMZM2G129266 or GRMZM2G005046 or GRMZM2G129266 or GRMZM2G108714 or GRMZM2G005046 or GRMZM2G108714 | -
(gibberellin-44),2-oxoglutarate oxygen oxidoreductase | Gibberellin A12 + Oxygen + 2-Ketoglutarate -> Gibberellin A15 Open Lactone + CO2 + Suc | mitochondrion | - | AC203966.5_FG005 | -
(gibberellin-44),2-oxoglutarate:oxygen oxidoreductase | Oxygen + 2-Ketoglutarate + Gibberellin A15 Open Lactone -> Gibberellin A24 + H2O + CO2 + Suc | mitochondrion | - | AC203966.5_FG005 | -
(gibberellin-44),2-oxoglutarate:oxygen oxidoreductase | Gibberellin A24 -> Gibberellin A9 + CO2 | mitochondrion | - | AC203966.5_FG005 | -
(gibberellin-44),2-oxoglutarate oxygen oxidoreductase | Gibberellin A12 + Oxygen + 2-Ketoglutarate -> Gibberellin A15 Open Lactone + CO2 + Suc | compartment p | - | AC203966.5_FG005 | -
(gibberellin-44),2-oxoglutarate:oxygen oxidoreductase | Oxygen + 2-Ketoglutarate + Gibberellin A15 Open Lactone -> Gibberellin A24 + H2O + CO2 + Suc | compartment p | - | AC203966.5_FG005 | -
(gibberellin-44),2-oxoglutarate:oxygen oxidoreductase | Gibberellin A24 -> Gibberellin A9 + CO2 | compartment p | - | AC203966.5_FG005 | -
(gibberellin-44),2-oxoglutarate oxygen oxidoreductase | Gibberellin A12 + Oxygen + 2-Ketoglutarate -> Gibberellin A15 Open Lactone + CO2 + Suc | compartment x | - | AC203966.5_FG005 | -
(gibberellin-44),2-oxoglutarate:oxygen oxidoreductase | Oxygen + 2-Ketoglutarate + Gibberellin A15 Open Lactone -> Gibberellin A24 + H2O + CO2 + Suc | compartment x | - | AC203966.5_FG005 | -
(gibberellin-44),2-oxoglutarate:oxygen oxidoreductase | Gibberellin A24 -> Gibberellin A9 + CO2 | compartment x | - | AC203966.5_FG005 | -
(gibberellin-44),2-oxoglutarate oxygen oxidoreductase | Gibberellin A12 + Oxygen + 2-Ketoglutarate -> Gibberellin A15 Open Lactone + CO2 + Suc | nucleus | - | AC203966.5_FG005 | -
(gibberellin-44),2-oxoglutarate:oxygen oxidoreductase | Oxygen + 2-Ketoglutarate + Gibberellin A15 Open Lactone -> Gibberellin A24 + H2O + CO2 + Suc | nucleus | - | AC203966.5_FG005 | -
(gibberellin-44),2-oxoglutarate:oxygen oxidoreductase | Gibberellin A24 -> Gibberellin A9 + CO2 | nucleus | - | AC203966.5_FG005 | -
(gibberellin-44),2-oxoglutarate oxygen oxidoreductase | Gibberellin A12 + Oxygen + 2-Ketoglutarate -> Gibberellin A15 Open Lactone + CO2 + Suc | q | - | AC203966.5_FG005 | -
(gibberellin-44),2-oxoglutarate:oxygen oxidoreductase | Oxygen + 2-Ketoglutarate + Gibberellin A15 Open Lactone -> Gibberellin A24 + H2O + CO2 + Suc | q | - | AC203966.5_FG005 | -
(gibberellin-44),2-oxoglutarate:oxygen oxidoreductase | Gibberellin A24 -> Gibberellin A9 + CO2 | q | - | AC203966.5_FG005 | -
(gibberellin-1),2-oxoglutarate oxygen oxidoreductase (2beta-hydroxylating) | Gibberellin A9 + 2-Ketoglutarate + Oxygen -> Suc + CO2 + Gibberellin A51 | d | - | GRMZM2G022679 | -
(gibberellin-1),2-oxoglutarate:oxygen oxidoreductase | Gibberellin A4 + 2-Ketoglutarate + Oxygen -> Suc + CO2 + Gibberellin A34 | d | - | GRMZM2G022679 | -
benzoyl-CoA 3'-N-debenzoyltaxol 3'-N-benzoyltransferase | Benzoylcoa + 3'-N-Debenzoyltaxol <-> Paclitaxel + CoA | cytosol | - | GRMZM2G050270 or GRMZM2G094428 or GRMZM2G050270 or GRMZM2G107027 or GRMZM2G094428 or GRMZM2G107027 | -
benzoyl-CoA 3'-N-debenzoyltaxol 3'-N-benzoyltransferase | 3'-N-Debenzoyltaxol + Benzoylcoa <-> Paclitaxel + CoA | d | - | GRMZM2G050270 or GRMZM2G094428 or GRMZM2G050270 or GRMZM2G107027 or GRMZM2G094428 or GRMZM2G107027 | -

Genes: GRMZM2G081554, GRMZM2G068808, GRMZM2G445854, AC218998.2_FGP011, GRMZM2G044481, an1, GRMZM2G022679, GRMZM2G049418, GRMZM2G044358, GRMZM2G036340, GRMZM2G368411, GRMZM2G021051, AC203966.5_FGP005, GRMZM2G147882, GRMZM2G177104, GRMZM2G093603, AC203966.5_FG005, GRMZM2G059308, GRMZM2G089803, GRMZM2G130728, GRMZM2G180082, GRMZM2G161169, GRMZM2G079616, GRMZM2G050072, GRMZM2G129266, GRMZM2G005046, GRMZM2G108714, GRMZM2G050270, GRMZM2G094428, GRMZM2G107027